bin_026 (David-Lee86/min-com-choc): reactive oxygen species degradation
Organism: an organism or community that the file does not name
4 reactions and 13 genes.

- 2 glutathione + hydrogen peroxide -> glutathione disulfide + 2 H2O in the cytosol. Glutathione:hydrogen-peroxide oxidoreductase, encoded by bin_026_contig259_4670_5146_-.
- hydrogen peroxide + Fe2+ -> hydroxyl radical + OH- + Fe3+ in the cytosol. Fenton reaction, no gene assigned.
- 2 superoxide + 2 H+ -> hydrogen peroxide + dioxygen in the cytosol. Superoxide:superoxide oxidoreductase, encoded by (bin_026_contig390_2242_2442_-) or (bin_026_contig390_2474_2644_-) or (bin_026_contig315_19606_20247_+).
- 2 hydrogen peroxide -> 2 H2O + dioxygen in the cytosol. hydrogen-peroxide:hydrogen-peroxide oxidoreductase, encoded by (bin_026_contig302_15671_15871_+) or (bin_026_contig371_10449_11492_-) or (bin_026_contig369_6088_6726_-) or (bin_026_contig369_5741_6097_-) or (bin_026_contig175_1352_1798_-) or (bin_026_contig175_373_1311_-) or (bin_026_contig445_1169_2521_-) or (bin_026_contig369_4582_4995_-) or (bin_026_contig369_5067_5642_-).

Genes: bin_026_contig259_4670_5146_-, bin_026_contig390_2242_2442_-, bin_026_contig390_2474_2644_-, bin_026_contig315_19606_20247_+, bin_026_contig302_15671_15871_+, bin_026_contig371_10449_11492_-, bin_026_contig369_6088_6726_-, bin_026_contig369_5741_6097_-, bin_026_contig175_1352_1798_-, bin_026_contig175_373_1311_-, bin_026_contig445_1169_2521_-, bin_026_contig369_4582_4995_-, bin_026_contig369_5067_5642_-